Pathway: O-Antigen repeat unit biosynthesis - Yersinia pestis Harbin 35 (biovar Medievalis)
KEGG pathway yph00542
Organism: Yersinia pestis Harbin 35 (biovar Medievalis) (Prokaryotes > Bacteria > Enterobacteria > Yersinia)
Derived from the reference map by orthology, which does not show that the pathway is active here.
Class: Metabolism > Glycan biosynthesis and metabolism

Genes:
* rfe (YPC_0356): Undecaprenyl-phosphate alpha-N-acetylglucosaminyl 1-phosphate transferase [K02851; EC 2.7.8.33, 2.7.8.35]
